Zeatin biosynthesis in Bifidobacterium longum (strain DJO10A)
Subsystem of Path2Models BMID000000140948, a genome-scale metabolic model of Bifidobacterium longum (strain DJO10A). It holds 1 reaction and 1 gene.
The model assigns no subsystems; reactions are grouped by the KEGG pathway of their KEGG reaction, so a group may be only a fragment of its pathway. Arrows are two-way because the pipeline did not curate directions.

1. delta2-isopentenyl-diphosphate:tRNA isopentenyltransferase (MNXR59223_i), EC 2.5.1.75, 2.5.1.8
   Dimethylallyl diphosphate + polynucleotide <-> diphosphate(3-) + tRNA containing 6-isopentenyladenosine  (intracellular)
   Genes: BLD_0277